Cardiolipin Biosynthesis CL(i-15:0/17:0/a-17:0/19:0) (SMP0691584)

Organism: Rattus norvegicus
Category: Metabolite Pathway / Metabolic
Propagated by homology from SMP0237699

Description:
Cardiolipin (CL) is an important component of the inner mitochondrial membrane where it constitutes about 20% of the total lipid composition. It is essential for the optimal function of numerous enzymes that are involved in mitochondrial energy metabolism (Wikipedia). Cardiolipin biosynthesis occurs mainly in the mitochondria, but there also exists an alternative synthesis route for CDP-diacylglycerol that takes place in the endoplasmic reticulum. This second route may supplement this pathway. All membrane-localized enzymes are coloured dark green in the image. First, dihydroxyacetone phosphate (or glycerone phosphate) from glycolysis is used by the cytosolic enzyme glycerol-3-phosphate dehydrogenase [NAD(+)] to synthesize sn-glycerol 3-phosphate. Second, the mitochondrial outer membrane enzyme glycerol-3-phosphate acyltransferase esterifies an acyl-group to the sn-1 position of sn-glycerol 3-phosphate to form 1-acyl-sn-glycerol 3-phosphate (lysophosphatidic acid or LPA). Third, the enzyme 1-acyl-sn-glycerol-3-phosphate acyltransferase converts LPA into phosphatidic acid (PA or 1,2-diacyl-sn-glycerol 3-phosphate) by esterifying an acyl-group to the sn-2 position of the glycerol backbone. PA is then transferred to the inner mitochondrial membrane to continue cardiolipin synthesis. Fourth, magnesium-dependent phosphatidate cytidylyltransferase catalyzes the conversion of PA into CDP-diacylglycerol. Fifth, CDP-diacylglycerol--glycerol-3-phosphate 3-phosphatidyltransferase synthesizes phosphatidylglycerophosphate (PGP). Sixth, phosphatidylglycerophosphatase and protein-tyrosine phosphatase dephosphorylates PGP to form phosphatidylglycerol (PG). Last, cardiolipin synthase catalyzes the synthesis of cardiolipin by transferring a phosphatidyl group from a second CDP-diacylglycerol to PG. It requires a divalent metal cation cofactor.

References:
PMID 15057822, PMID 22673903, PMID 15489334, PMID 15632090